FSW8-bin-1_model_KBase_model (celawson87/reverseEcology): Tryptophan metabolism
Organism: an organism or community that the file does not name
8 reactions and 7 genes.
The model file names no subsystems; reactions are grouped by the subsystem or pathway that their identifiers have in BiGG, VMH, KEGG or MetaCyc, so a group may be only a fragment of its pathway.

1. 3-Hydroxy-L-kynurenine hydrolase (rxn01930_c0), EC 3.7.1.3
   H2O + 3-Hydroxy-L-kynurenine => L-Alanine + H+ + 3-Hydroxyanthranilate  (cytosol_0)
   Genes: FSW8-bin-1.genome.CDS.2465

2. Hydorogen-peroxide:hydrogen-peroxide oxidoreductase (rxn11962_c0), EC 1.11.1.21, 1.11.1.6
   4 O2 + 2 3-Hydroxyanthranilate <=> 2 H2O2 + 2 H+ + 2 O2- + Cinnavalininate  (cytosol_0)
   Genes: FSW8-bin-1.genome.CDS.2210

3. L-Tryptophan decarboxy-lyase (rxn00484_c0), EC 4.1.1.105, 4.1.1.28
   L-Tryptophan + H+ => CO2 + Tryptamine  (cytosol_0)
   Genes: FSW8-bin-1.genome.CDS.2416

4. rxn03366 (rxn03366_c0), EC 1.2.1.-
   H2O + NADP + 5-(2'-Formylethyl)-4,6-dihydroxypicolinate <=> NADPH + 2 H+ + 5-(2'-Carboxyethyl)-4,6-dihydroxypicolinate  (cytosol_0)
   Genes: FSW8-bin-1.genome.CDS.2329

5. rxn03365 (rxn03365_c0), EC 1.2.1.-
   H2O + NAD + 5-(2'-Formylethyl)-4,6-dihydroxypicolinate <=> NADH + 2 H+ + 5-(2'-Carboxyethyl)-4,6-dihydroxypicolinate  (cytosol_0)
   Genes: FSW8-bin-1.genome.CDS.2329

6. 3 indol 3 ylpyruvate carboxy lyase 2 indol 3 ylacetaldehyde forming (rxn01450_c0), EC 4.1.1.43, 4.1.1.74
   H+ + Indolepyruvate => CO2 + Indoleacetaldehyde  (cytosol_0)
   Genes: FSW8-bin-1.genome.CDS.2416

7. Indole-3-acetamide amidohydrolase (rxn02222_c0), EC 3.5.1.4
   H2O + Indole-3-acetamide => NH3 + Indoleacetate  (cytosol_0)
   Genes: FSW8-bin-1.genome.CDS.2073 or FSW8-bin-1.genome.CDS.2548

8. L-tryptophan:oxygen 2,3-oxidoreductase (decyclizing) (rxn00478_c0), EC 1.13.11.11, 1.13.11.52
   O2 + L-Tryptophan => N-Formylkynurenine  (cytosol_0)
   Genes: ((FSW8-bin-1.genome.CDS.2464)) or ((FSW8-bin-1.genome.CDS.2464))

Genes: FSW8-bin-1.genome.CDS.2210, FSW8-bin-1.genome.CDS.2465, FSW8-bin-1.genome.CDS.2416, FSW8-bin-1.genome.CDS.2329, FSW8-bin-1.genome.CDS.2073, FSW8-bin-1.genome.CDS.2548, FSW8-bin-1.genome.CDS.2464